Biosynthesis of secondary metabolites - Glycine max (soybean) (part 5 of 6)
KEGG pathway gmx01110
Organism: Glycine max (soybean) (Eukaryotes > Plants > Eudicots > Pea family)
Genes are placed on KEGG's reference pathway by orthology. The organism may not use every step.

## Further reactions
- Phosphatidylcholine <=> (9Z,12Z,15Z)-Octadecatrienoic acid. Phosphatidylcholine + H2O <=> 1-Acyl-sn-glycero-3-phosphocholine + (9Z,12Z,15Z)-Octadecatrienoic acid (R07859, EC 3.1.1.4). Catalysed by secretory phospholipase A2: 100500260, 100787294, 100797904; TAG lipase / steryl ester hydrolase / phospholipase A2 / LPA acyltransferase: SDP1-4, SDP1, SDP1-3, SDP1-1.
- Phosphatidylcholine <=> (9Z,12Z,15Z)-Octadecatrienoic acid. Phosphatidylcholine + H2O <=> 2-Acyl-sn-glycero-3-phosphocholine + (9Z,12Z,15Z)-Octadecatrienoic acid (R07860, EC 3.1.1.32). Catalysed by phospholipase A1: 100800549, 100801635, 100816744, 100817287, 100817820, 106798329; phospholipase A1: 100777083, 100795022, 100797043.
- Phosphatidylethanolamine <=> 1,2-Diacyl-sn-glycerol. Phosphatidylethanolamine + H2O <=> 1,2-Diacyl-sn-glycerol + Ethanolamine phosphate (R02052, EC 3.1.4.3, 3.1.4.62). Catalysed by phospholipase C: 100778146, 100781490, 100786332, 100789421, 100796378, 100805391, 100813744, 100816313; ceramide phosphoethanolamine synthase / phosphatidylethanolamine phospholipase C: 100814250, 100815011.
- Phosphatidyl-N-methylethanolamine <=> Phosphatidyl-N-dimethylethanolamine. S-Adenosyl-L-methionine + Phosphatidyl-N-methylethanolamine <=> S-Adenosyl-L-homocysteine + Phosphatidyl-N-dimethylethanolamine (R03424, EC 2.1.1.71). Catalysed by phosphatidyl-N-methylethanolamine N-methyltransferase: PLMT (100301902), 100527804.
- Phosphatidyl-N-dimethylethanolamine <=> Phosphatidylcholine. S-Adenosyl-L-methionine + Phosphatidyl-N-dimethylethanolamine <=> S-Adenosyl-L-homocysteine + Phosphatidylcholine (R01320, EC 2.1.1.71). Catalysed by phosphatidyl-N-methylethanolamine N-methyltransferase: PLMT, 100527804.
- Phosphatidylethanolamine <=> 1,2-Diacyl-sn-glycerol. CDP-ethanolamine + 1,2-Diacyl-sn-glycerol <=> CMP + Phosphatidylethanolamine (R02057, EC 2.7.8.1). Catalysed by ethanolaminephosphotransferase: 100782910, AAPT1 (732642).
- Phosphatidylserine <=> Phosphatidylethanolamine. Phosphatidylethanolamine + L-Serine <=> Phosphatidylserine + Ethanolamine (R07376, EC 2.7.8.29). Catalysed by phosphatidylserine synthase 2: 100787048, 100802199.
- ADP <=> ATP. ATP + NDP <=> ADP + Nucleoside triphosphate (R00331, EC 2.7.4.6). Catalysed by nucleoside-diphosphate kinase: 100500478, 100527141, 100527475, 100786376, 100799934, 100811753, 547709, 547870.
- L-Ornithine <=> L-Glutamate 5-semialdehyde. L-Ornithine + 2-Oxoglutarate <=> L-Glutamate 5-semialdehyde + L-Glutamate (R00667, EC 2.6.1.13). Catalysed by ornithine--oxo-acid transaminase: 100801609, 732572.
- L-Glutamate 5-semialdehyde <=> L-Glutamyl 5-phosphate. L-Glutamate 5-semialdehyde + Orthophosphate + NADP+ <=> L-Glutamyl 5-phosphate + NADPH + H+ (R03313, EC 1.2.1.41). Catalysed by delta-1-pyrroline-5-carboxylate synthetase: 100791063, ALDH18B3, ALDH18B1, 100800143, ALDH18B2, ALDH18B4, P5CS.
- N-Acetyl-L-glutamate 5-semialdehyde <=> N-Acetyl-L-glutamate 5-phosphate. N-Acetyl-L-glutamate 5-semialdehyde + Orthophosphate + NADP+ <=> N-Acetyl-L-glutamate 5-phosphate + NADPH + H+ (R03443, EC 1.2.1.38). Catalysed by N-acetyl-gamma-glutamyl-phosphate reductase: 100788347, 100801527.
- L-Ornithine <=> Putrescine. L-Ornithine <=> Putrescine + CO2 (R00670, EC 4.1.1.17). Catalysed by ornithine decarboxylase: ODC2 (547682), 548088.
- N-Methylputrescine <=> 1-Methylpyrrolinium. N-Methylputrescine + Oxygen + H+ <=> 1-Methylpyrrolinium + Hydrogen peroxide + Ammonia (R04027, EC 1.4.3.21). Catalysed by primary-amine oxidase: 100778802, 100781472, 100783091, 100798399, 100798722, 100799555, 100800090, 100802062, 100802589, 100804651, 100817454, 100817473, 100819571, PAO1, DAO.
- S-Adenosylmethioninamine + Putrescine <=> Spermidine. S-Adenosylmethioninamine + Putrescine <=> 5'-Methylthioadenosine + Spermidine (R01920, EC 2.5.1.16). Catalysed by spermidine synthase: 100776863, 100785862, 100788406, 100790506, 100792085, 100792107, 100802076, 100809346, 100812978, 100815244, 100816988.
- sn-Glycerol 3-phosphate <=> Glycerone phosphate. sn-Glycerol 3-phosphate + NAD+ <=> Glycerone phosphate + NADH + H+ (R00842, EC 1.1.1.8). Catalysed by glycerol-3-phosphate dehydrogenase (NAD+): 100775580, 100781512, 100794592, 100796897, 100797552, 100798509, 100803079, 100807558, 100810871.
- sn-Glycerol 3-phosphate <=> Glycerone phosphate. sn-Glycerol 3-phosphate + FAD <=> Glycerone phosphate + FADH2 (R00848, EC 1.1.5.3). Catalysed by glycerol-3-phosphate dehydrogenase: 100778131, 100796146, SDP6 (100808564).
- sn-Glycerol 3-phosphate <=> 1-Acyl-sn-glycerol 3-phosphate. sn-Glycerol 3-phosphate + Acyl-CoA <=> 1-Acyl-sn-glycerol 3-phosphate + CoA (R00851, EC 2.3.1.15). Catalysed by glycerol-3-phosphate O-acyltransferase 3/4: 100794544, 100795690, 100814759; glycerol-3-phosphate acyltransferase: 100776240, 100776695, 100777014, 100781133, 100783292, 100786742, 100788698, 100791760, 100794137, 100795122, 100795639, 100796162, 100801388, 100802208, 100803875, 100808027, 100808918, 100809548, 100809733, 100810787, 100817242.
- sn-Glycerol 3-phosphate <=> 2-Acyl-sn-glycerol 3-phosphate. sn-Glycerol 3-phosphate + Acyl-CoA <=> 2-Acyl-sn-glycerol 3-phosphate + CoA (R06872, EC 2.3.1.198). Catalysed by glycerol-3-phosphate acyltransferase: 100776240, 100776695, 100777014, 100781133, 100783292, 100786742, 100788698, 100791760, 100794137, 100795122, 100795639, 100796162, 100801388, 100802208, 100803875, 100808027, 100808918, 100809548, 100809733, 100810787, 100817242.
- D-Ribulose 5-phosphate <=> D-Xylulose 5-phosphate (R01529, EC 5.1.3.1). Catalysed by ribulose-phosphate 3-epimerase: 100500085, 100527490, 100786514, 100817791.
- 4-Hydroxy-3-polyprenylbenzoate <=> 3,4-Dihydroxy-5-polyprenylbenzoate. 4-Hydroxy-3-polyprenylbenzoate + 2 Reduced [2Fe-2S] ferredoxin + Oxygen + 2 H+ <=> 3,4-Dihydroxy-5-polyprenylbenzoate + 2 Oxidized [2Fe-2S] ferredoxin + H2O (R08770, EC 1.14.15.45). Catalysed by 4-hydroxy-3-polyprenylbenzoate 5-hydroxylase / 2-methoxy-6-polyprenylphenol 4-hydroxylase: 100807800.
- 3,4-Dihydroxy-5-polyprenylbenzoate <=> 3-Methoxy-4-hydroxy-5-polyprenylbenzoate. 3,4-Dihydroxy-5-polyprenylbenzoate + S-Adenosyl-L-methionine <=> 3-Methoxy-4-hydroxy-5-polyprenylbenzoate + S-Adenosyl-L-homocysteine (R08771, EC 2.1.1.114). Catalysed by polyprenyldihydroxybenzoate methyltransferase / 3-demethylubiquinol 3-O-methyltransferase: 100783802, 100807770.
- 3-Methoxy-4-hydroxy-5-polyprenylbenzoate <=> 2-Polyprenyl-6-methoxyphenol. 3-Methoxy-4-hydroxy-5-polyprenylbenzoate <=> 2-Polyprenyl-6-methoxyphenol + CO2 (R08772, EC 4.1.1.130). Catalysed by 4-hydroxy-3-methoxy-5-polyprenylbenzoate decarboxylase: 100787101, 100815878, 102664386.
- 2-Polyprenyl-6-methoxyphenol <=> 2-Polyprenyl-6-methoxy-1,4-benzoquinone. 2-Polyprenyl-6-methoxyphenol + Oxygen <=> 2-Polyprenyl-6-methoxy-1,4-benzoquinone + H2O (R08773, EC 1.14.13.-). Catalysed by 4-hydroxy-3-polyprenylbenzoate 5-hydroxylase / 2-methoxy-6-polyprenylphenol 4-hydroxylase: 100807800.
- 2-Polyprenyl-6-methoxy-1,4-benzoquinone <=> 2-Polyprenyl-3-methyl-6-methoxy-1,4-benzoquinone. 2-Polyprenyl-6-methoxy-1,4-benzoquinone + S-Adenosyl-L-methionine <=> 2-Polyprenyl-3-methyl-6-methoxy-1,4-benzoquinone + S-Adenosyl-L-homocysteine (R08774). Catalysed by 2-methoxy-6-polyprenyl-1,4-benzoquinol methylase: 100794692, 100802637.
- 2-Polyprenyl-3-methyl-5-hydroxy-6-methoxy-1,4-benzoquinone <=> Ubiquinone. 2-Polyprenyl-3-methyl-5-hydroxy-6-methoxy-1,4-benzoquinone + S-Adenosyl-L-methionine <=> Ubiquinone + S-Adenosyl-L-homocysteine (R08781, EC 2.1.1.64). Catalysed by polyprenyldihydroxybenzoate methyltransferase / 3-demethylubiquinol 3-O-methyltransferase: 100783802, 100807770.
- Indolylmethylthiohydroximate <=> Indolylmethyl-desulfoglucosinolate. Indolylmethylthiohydroximate + UDP-glucose <=> Indolylmethyl-desulfoglucosinolate + UDP (R08164, EC 2.4.1.195). Catalysed by N-hydroxythioamide S-beta-glucosyltransferase: 100787855, 100805508, 100806069.
- D-Fructose 6-phosphate <=> D-Fructose 1,6-bisphosphate. ATP + D-Fructose 6-phosphate <=> ADP + D-Fructose 1,6-bisphosphate (R00756, EC 2.7.1.11). Catalysed by 6-phosphofructokinase 1: 100776597, 100780164, 100782166, 100793844, 100793883, 100794539, 100795344, 100796614, 100796769, 100798766, 100803139, 100807957, 100815278, 100818755, 100820495.
- D-Fructose 1,6-bisphosphate <=> Glycerone phosphate + D-Glyceraldehyde 3-phosphate (R01068, EC 4.1.2.13). Catalysed by fructose-bisphosphate aldolase, class I: 100527532, 100775844, 100778363, 100783089, 100786504, 100792394, 100795446, 100798677, 100802732, 100815070, 100818383, 100818915, FBA (547751).
- D-Glyceraldehyde 3-phosphate <=> Glycerone phosphate (R01015, EC 5.3.1.1). Catalysed by triosephosphate isomerase (TIM): 100796274, 100798459, 100799358, 100812398, 100819824, 547761.
- D-Glyceraldehyde 3-phosphate <=> 3-Phospho-D-glyceroyl phosphate. D-Glyceraldehyde 3-phosphate + Orthophosphate + NAD+ <=> 3-Phospho-D-glyceroyl phosphate + NADH + H+ (R01061, EC 1.2.1.12). Catalysed by glyceraldehyde 3-phosphate dehydrogenase (phosphorylating): GAPC1 (100037457), 100781161, 100782924, 100783902, 100789951, 100794095, 100804853, 100807342, 100810217, GAPDH (547514).
- D-Glyceraldehyde 3-phosphate + D-Fructose 6-phosphate <=> D-Erythrose 4-phosphate + D-Xylulose 5-phosphate. D-Fructose 6-phosphate + D-Glyceraldehyde 3-phosphate <=> D-Erythrose 4-phosphate + D-Xylulose 5-phosphate (R01067, EC 2.2.1.1). Catalysed by transketolase: 100781676, 100805786, 100818028.
- D-Glyceraldehyde 3-phosphate + Sedoheptulose 7-phosphate <=> D-Xylulose 5-phosphate + D-Ribose 5-phosphate. Sedoheptulose 7-phosphate + D-Glyceraldehyde 3-phosphate <=> D-Ribose 5-phosphate + D-Xylulose 5-phosphate (R01641, EC 2.2.1.1). Catalysed by transketolase: 100781676, 100805786, 100818028.
- D-Ribose 5-phosphate <=> 5-Phospho-alpha-D-ribose 1-diphosphate. ATP + D-Ribose 5-phosphate <=> AMP + 5-Phospho-alpha-D-ribose 1-diphosphate (R01049, EC 2.7.6.1). Catalysed by ribose-phosphate pyrophosphokinase: 100789585, 100794730, 100807743, 100816430.
- D-Ribose 5-phosphate <=> D-Ribulose 5-phosphate (R01056, EC 5.3.1.6). Catalysed by ribose 5-phosphate isomerase A: 100781866, 100783936, 100790894, 100792666, 100795150.
- D-Glyceraldehyde 3-phosphate + Sedoheptulose 7-phosphate <=> D-Erythrose 4-phosphate + D-Fructose 6-phosphate. Sedoheptulose 7-phosphate + D-Glyceraldehyde 3-phosphate <=> D-Erythrose 4-phosphate + D-Fructose 6-phosphate (R08575, EC 2.2.1.2). Catalysed by transaldolase: 100789900, 100792138, 100792885, 100797142, 100800377, 100806367, 100807267, 100811673, 100813545, 100816075, 102659644, 106795612, 106795613.
- D-Fructose 6-phosphate <=> D-Fructose 1,6-bisphosphate. D-Fructose 1,6-bisphosphate + H2O <=> D-Fructose 6-phosphate + Orthophosphate (R00762, EC 3.1.3.11). Catalysed by fructose-1,6-bisphosphatase I: 100787135, 100793620, 100797157, 100799873, 100807451, 100812684, 100815616, 100815943, FBP (547809).
- D-Fructose 6-phosphate <=> D-Fructose 1,6-bisphosphate. Diphosphate + D-Fructose 6-phosphate <=> Orthophosphate + D-Fructose 1,6-bisphosphate (R00764, EC 2.7.1.90). Catalysed by diphosphate-dependent phosphofructokinase: 100782857, 100797925, 100800863, 100804429, 100816216, 100819847, 102659565.
- 2-Oxoadipate <=> Glutaryl-CoA. 2-Oxoadipate + CoA + NAD+ <=> Glutaryl-CoA + CO2 + NADH + H+ (R01933, EC 1.2.1.-). Catalysed by dihydrolipoyl dehydrogenase: 100776304, 100782004, 100788043, 100803176, 100809578, 547523; 2-oxoglutarate dehydrogenase E2 component (dihydrolipoamide succinyltransferase): 100799149, 100813488.
- L-2-Aminoadipate 6-semialdehyde <=> N6-(L-1,3-Dicarboxypropyl)-L-lysine. N6-(L-1,3-Dicarboxypropyl)-L-lysine + NAD+ + H2O <=> L-Glutamate + L-2-Aminoadipate 6-semialdehyde + NADH + H+ (R02313, EC 1.5.1.9). Catalysed by alpha-aminoadipic semialdehyde synthase: 100811246, 100813294.
- N6-(L-1,3-Dicarboxypropyl)-L-lysine <=> L-Lysine. N6-(L-1,3-Dicarboxypropyl)-L-lysine + NADP+ + H2O <=> L-Lysine + 2-Oxoglutarate + NADPH + H+ (R00716, EC 1.5.1.8). Catalysed by alpha-aminoadipic semialdehyde synthase: 100811246, 100813294.
- L-2-Aminoadipate <=> L-2-Aminoadipate 6-semialdehyde. L-2-Aminoadipate 6-semialdehyde + NAD+ + H2O <=> L-2-Aminoadipate + NADH + H+ (R03102, EC 1.2.1.31). Catalysed by aldehyde dehydrogenase family 7 member A1: ALDH7B2, ALDH7B1.
- L-2-Aminoadipate <=> L-2-Aminoadipate 6-semialdehyde. L-2-Aminoadipate 6-semialdehyde + NADP+ + H2O <=> L-2-Aminoadipate + NADPH + H+ (R03103, EC 1.2.1.31). Catalysed by aldehyde dehydrogenase family 7 member A1: ALDH7B2, ALDH7B1.
- Indole <=> L-Tryptophan. L-Serine + Indole <=> L-Tryptophan + H2O (R00674, EC 4.2.1.20). Catalysed by tryptophan synthase alpha chain: 100808400, TSA; tryptophan synthase beta chain: TSB, 100792812, 100801288; tryptophan synthase beta chain: 100802258.
- S-Adenosyl-L-methionine <=> S-Adenosylmethioninamine. S-Adenosyl-L-methionine + H+ <=> S-Adenosylmethioninamine + CO2 (R00178, EC 4.1.1.50). Catalysed by S-adenosylmethionine decarboxylase: 100776059, 100778203, 100784853, 100790347, 100800410, 100817029, 121172615, 121172625, SAMDC (547981).
- Gibberellin A9 <=> Gibberellin A51. Gibberellin A9 + 2-Oxoglutarate + Oxygen <=> Gibberellin A51 + Succinate + CO2 (R06337, EC 1.14.11.13). Catalysed by gibberellin 2beta-dioxygenase: 100776094, GA2OX10 (100776435), 100777233, GA2OX2 (100779525), GA2OX3 (100781290), 100783917, 100786176, 100787882, GA2OX5 (100789739), 100790757, 100792172, GA2OX4 (100793548), 100793950, 100794065, 100796690, 100805270, GA2OX8 (100806026), GA2OX1 (100809097), 100809329, 100811043, 100816206, GA2OX6 (100818088), GA2OX7 (100819163), 100819244, 100819653, 102661568, 106795437, 106796618, 106796737.
- Gibberellin A51 <=> Gibberellin A51-catabolite (R06343, EC 1.14.11.13). Catalysed by gibberellin 2beta-dioxygenase: 100776094, GA2OX10, 100777233, GA2OX2, GA2OX3, 100783917, 100786176, 100787882, GA2OX5, 100790757, 100792172, GA2OX4, 100793950, 100794065, 100796690, 100805270, GA2OX8, GA2OX1, 100809329, 100811043, 100816206, GA2OX6, GA2OX7, 100819244, 100819653, 102661568, 106795437, 106796618, 106796737.
- L-Arginine <=> Urea + L-Ornithine. L-Arginine + H2O <=> L-Ornithine + Urea (R00551, EC 3.5.3.1). Catalysed by arginase: 100778423, 100789799, AG1 (547994).
- L-Arginine <=> Agmatine. L-Arginine <=> Agmatine + CO2 (R00566, EC 4.1.1.19). Catalysed by arginine decarboxylase: 100793552, ADC (548071).
- Agmatine <=> N-Carbamoylputrescine. Agmatine + H2O <=> N-Carbamoylputrescine + Ammonia (R01416, EC 3.5.3.12). Catalysed by agmatine deiminase: 100811750.
- Isocitrate <=> 2-Oxoglutarate. Isocitrate + NAD+ <=> 2-Oxoglutarate + CO2 + NADH + H+ (R00709, EC 1.1.1.41). Catalysed by isocitrate dehydrogenase (NAD+): 100777867, 100778831, 100781465, 100790110, 100800050, 100811326.
- Isocitrate <=> Oxalosuccinate. Isocitrate + NADP+ <=> Oxalosuccinate + NADPH + H+ (R01899, EC 1.1.1.42). Catalysed by isocitrate dehydrogenase: 100786103, IDH (100791166), 100816688, 100819151, IDH1 (606295).
- Oxalosuccinate <=> 2-Oxoglutarate. Oxalosuccinate <=> 2-Oxoglutarate + CO2 (R00268, EC 1.1.1.42). Catalysed by isocitrate dehydrogenase: 100786103, IDH, 100816688, 100819151, IDH1.
- (S)-Malate <=> Fumarate. (S)-Malate <=> Fumarate + H2O (R01082, EC 4.2.1.2). Catalysed by fumarate hydratase, class II: 100810850, 100813552, 100819617.
- D-Glucose 1-phosphate <=> ADP-glucose. ADP-glucose + H2O <=> AMP + D-Glucose 1-phosphate (R00951, EC 3.6.1.21). Catalysed by ADP-sugar diphosphatase: 100809537, 100818255.
- D-Glucose 1-phosphate <=> alpha-D-Glucose 6-phosphate (R00959, EC 5.4.2.2). Catalysed by phosphoglucomutase: 100778321, 100780166, 100801499, 100802730, 100802789, 106798415.
- alpha-D-Glucose 6-phosphate <=> beta-D-Glucose 6-phosphate (R02739, EC 5.1.3.15, 5.3.1.9). Catalysed by glucose-6-phosphate 1-epimerase: 100782415, 100782696, 100784457, 100787217, 100787970, 100797902, 100801138, 100801977, 100807970, 100809080, 100819277, 121175224; glucose-6-phosphate isomerase: 100791285, 100791496, 100798134, 100807719, 100809452, 100814915, 100818441.
- beta-D-Glucose 6-phosphate <=> D-Glucono-1,5-lactone 6-phosphate. beta-D-Glucose 6-phosphate + NADP+ <=> D-Glucono-1,5-lactone 6-phosphate + NADPH + H+ (R02736, EC 1.1.1.363, 1.1.1.49). Catalysed by glucose-6-phosphate 1-dehydrogenase: 100777353, 100780018, 100793462, 100793694, 100796541, 100801945, 100806107, 100811075, 100815891, G6PDH (100817852).
- D-Glucono-1,5-lactone 6-phosphate <=> 6-Phospho-D-gluconate. D-Glucono-1,5-lactone 6-phosphate + H2O <=> 6-Phospho-D-gluconate (R02035, EC 3.1.1.31). Catalysed by 6-phosphogluconolactonase: 100792737, 100794078, 100803687, 100804571, 100806593, 100809411.
- 6-Phospho-D-gluconate <=> D-Ribulose 5-phosphate. 6-Phospho-D-gluconate + NADP+ <=> D-Ribulose 5-phosphate + CO2 + NADPH + H+ (R01528, EC 1.1.1.44). Catalysed by 6-phosphogluconate dehydrogenase: 100796103, 100799034, 100803740, 100818789, 106794441, GND (547455).
- 6-Phospho-D-gluconate <=> D-Ribulose 5-phosphate. 6-Phospho-D-gluconate + NAD+ <=> D-Ribulose 5-phosphate + CO2 + NADH + H+ (R10221, EC 1.1.1.343). Catalysed by 6-phosphogluconate dehydrogenase: 100796103, 100799034, 100803740, 100818789, 106794441, GND.
- beta-D-Glucose 6-phosphate <=> D-Glucono-1,5-lactone 6-phosphate. beta-D-Glucose 6-phosphate + NAD+ <=> D-Glucono-1,5-lactone 6-phosphate + NADH + H+ (R10907, EC 1.1.1.363). Catalysed by glucose-6-phosphate 1-dehydrogenase: 100777353, 100780018, 100793462, 100793694, 100796541, 100801945, 100806107, 100811075, 100815891, G6PDH.
- alpha-D-Glucose 6-phosphate <=> beta-D-Fructose 6-phosphate (R02740, EC 5.3.1.9). Catalysed by glucose-6-phosphate isomerase: 100791285, 100791496, 100798134, 100807719, 100809452, 100814915, 100818441.
- alpha-D-Glucose 6-phosphate <=> D-Fructose 6-phosphate (R13199, EC 5.3.1.9). Catalysed by glucose-6-phosphate isomerase: 100791285, 100791496, 100798134, 100807719, 100809452, 100814915, 100818441.
- D-Glucose 1-phosphate <=> D-Glucose 6-phosphate (R08639, EC 5.4.2.2). Catalysed by phosphoglucomutase: 100778321, 100780166, 100801499, 100802730, 100802789, 106798415.
- D-Glucose 6-phosphate <=> D-Glucose. ATP + D-Glucose <=> ADP + D-Glucose 6-phosphate (R00299, EC 2.7.1.1). Catalysed by hexokinase: 100776994, 100782127, 100783175, 100783774, 100783775, 100786100, 100786385, 100790064, 100796939, 100796995, 100808324, 100813589, 100817266, 100819464.
- D-Gluconic acid <=> 6-Phospho-D-gluconate. ATP + D-Gluconic acid <=> ADP + 6-Phospho-D-gluconate (R01737, EC 2.7.1.12). Catalysed by gluconokinase: 100775407, 100820082.
- D-Glucose 6-phosphate <=> D-Fructose 6-phosphate (R00771, EC 5.3.1.9). Catalysed by glucose-6-phosphate isomerase: 100791285, 100791496, 100798134, 100807719, 100809452, 100814915, 100818441.
- D-Glucose 6-phosphate <=> 1D-myo-Inositol 3-phosphate (R07324, EC 5.5.1.4). Catalysed by myo-inositol-1-phosphate synthase: 100800820, MIPS4 (100819908), 106797152, MIPS (547604).
- 1D-myo-Inositol 3-phosphate <=> myo-Inositol. 1D-myo-Inositol 3-phosphate + H2O <=> myo-Inositol + Orthophosphate (R01187, EC 3.1.3.25). Catalysed by myo-inositol-1(or 4)-monophosphatase: 100796770; inositol-phosphate phosphatase / L-galactose 1-phosphate phosphatase: 100790820, 100799849, 100817591; inositol-phosphate phosphatase / L-galactose 1-phosphate phosphatase / histidinol-phosphatase: 100527811.
- 1D-myo-Inositol 3-phosphate <=> myo-Inositol. ATP + myo-Inositol <=> ADP + 1D-myo-Inositol 3-phosphate (R07279, EC 2.7.1.64). Catalysed by 1D-myo-inositol 3-kinase: 100792029, 100802869.
- Starch <=> D-Glucose 1-phosphate. Starch + Orthophosphate <=> Amylose + D-Glucose 1-phosphate (R02111, EC 2.4.1.1). Catalysed by glycogen phosphorylase: 100779066, 100789789, 100800659, 100806646, 100807501, 100818065; 4-alpha-glucanotransferase: 100785271, 100793021, 100795007, 100809128.
- Starch <=> Maltose + Dextrin. Starch <=> Dextrin + Maltose (R02112, EC 3.2.1.1, 3.2.1.2). Catalysed by alpha-amylase: 100788193, 100793671, 100810333, 100813490, 100815664, 100817238; beta-amylase: 100776742, 100777004, 100781423, 100781448, 100784912, 100786079, 100787580, 100787834, 100805560, 100805981, 100807365, 100812659, 100816365, 100818063, BMY2 (547683), BMY1 (547931).
- Maltodextrin <=> Maltose. Maltodextrin + H2O <=> Maltose (R11262, EC 3.2.1.1, 3.2.1.2). Catalysed by alpha-amylase: 100788193, 100793671, 100810333, 100813490, 100815664, 100817238; beta-amylase: 100776742, 100777004, 100781423, 100781448, 100784912, 100786079, 100787580, 100787834, 100805560, 100805981, 100807365, 100812659, 100816365, 100818063, BMY2, BMY1.
- alpha,alpha-Trehalose <=> D-Glucose. alpha,alpha-Trehalose + H2O <=> 2 D-Glucose (R00010, EC 3.2.1.28). Catalysed by alpha,alpha-trehalase: TRE1 (547539).
- Naringenin <=> Eriodictyol. Naringenin + [Reduced NADPH---hemoprotein reductase] + Oxygen <=> Eriodictyol + [Oxidized NADPH---hemoprotein reductase] + H2O (R02442, EC 1.14.14.81, 1.14.14.82). Catalysed by flavonoid 3'-monooxygenase: 100777999, 100778531, 100779588, 100807293, SF3'H1 (547475); flavonoid 3',5'-hydroxylase: W1 (547705).
- Eriodictyol <=> Taxifolin. Eriodictyol + 2-Oxoglutarate + Oxygen <=> Taxifolin + Succinate + CO2 (R03640, EC 1.14.11.9). Catalysed by naringenin 3-dioxygenase: 100780057, 100799462, 100815441, 100818312, F3H.
- Taxifolin <=> Quercetin. Taxifolin + 2-Oxoglutarate + Oxygen <=> Quercetin + Succinate + CO2 + H2O (R02160, EC 1.14.20.6). Catalysed by flavonol synthase: 100810937, 100816829, FLS1 (778157).
- Isoquercitrin <=> Rutin. Isoquercitrin + UDP-L-rhamnose <=> Rutin + UDP (R04900, EC 2.4.1.159). Catalysed by flavonol-3-O-glucoside L-rhamnosyltransferase: FG1 (100818062), UGT79A6 (100819964).
- Isoquercitrin <=> Quercetin 3-O-beta-D-glucosyl-(1->2)-beta-D-glucoside. Isoquercitrin + UDP-glucose <=> Quercetin 3-O-beta-D-glucosyl-(1->2)-beta-D-glucoside + UDP (R06812, EC 2.4.1.239). Catalysed by flavonol-3-O-glucoside/galactoside glucosyltransferase: 100780270, FG3 (100787444), 100791363, 100807403, 100807938, 100808439, 100808470, 100813643, 100820538.
- Quercetin <=> Myricetin. Quercetin + [Reduced NADPH---hemoprotein reductase] + Oxygen <=> Myricetin + [Oxidized NADPH---hemoprotein reductase] + H2O (R10258, EC 1.14.14.81). Catalysed by flavonoid 3',5'-hydroxylase: W1.
- Taxifolin <=> Dihydromyricetin. Taxifolin + [Reduced NADPH---hemoprotein reductase] + Oxygen <=> Dihydromyricetin + [Oxidized NADPH---hemoprotein reductase] + H2O (R03639, EC 1.14.14.81). Catalysed by flavonoid 3',5'-hydroxylase: W1.
- Dihydromyricetin <=> Myricetin. Dihydromyricetin + 2-Oxoglutarate + Oxygen <=> Myricetin + Succinate + CO2 + H2O (R06539, EC 1.14.20.6). Catalysed by flavonol synthase: 100810937, 100816829, FLS1.
- Eriodictyol <=> Pentahydroxyflavanone. Eriodictyol + [Reduced NADPH---hemoprotein reductase] + Oxygen <=> Pentahydroxyflavanone + [Oxidized NADPH---hemoprotein reductase] + H2O (R04902, EC 1.14.14.81). Catalysed by flavonoid 3',5'-hydroxylase: W1.
- Pentahydroxyflavanone <=> Dihydromyricetin. Pentahydroxyflavanone + 2-Oxoglutarate + Oxygen <=> Dihydromyricetin + Succinate + CO2 (R05039, EC 1.14.11.9). Catalysed by naringenin 3-dioxygenase: 100780057, 100799462, 100815441, 100818312, F3H.
- Eriodictyol <=> Luteolin. Eriodictyol + [Reduced NADPH---hemoprotein reductase] + Oxygen <=> Luteolin + [Oxidized NADPH---hemoprotein reductase] + 2 H2O (R12279, EC 1.14.19.76). Catalysed by flavone synthase II: FNSII-1 (100783503), FNSII-2 (100784036).
- Apigenin <=> Luteolin. Apigenin + [Reduced NADPH---hemoprotein reductase] + Oxygen <=> Luteolin + [Oxidized NADPH---hemoprotein reductase] + H2O (R06537, EC 1.14.14.81, 1.14.14.82). Catalysed by flavonoid 3'-monooxygenase: 100777999, 100778531, 100779588, 100807293, SF3'H1; flavonoid 3',5'-hydroxylase: W1.
- Naringenin <=> Isosakuranetin. Naringenin + S-Adenosyl-L-methionine <=> Isosakuranetin + S-Adenosyl-L-homocysteine (R12213, EC 2.1.1.231). Catalysed by flavonoid 4'-O-methyltransferase: SOMT-2 (100776621).
- Naringenin <=> Apigenin. Naringenin + [Reduced NADPH---hemoprotein reductase] + Oxygen <=> Apigenin + [Oxidized NADPH---hemoprotein reductase] + 2 H2O (R12278, EC 1.14.19.76). Catalysed by flavone synthase II: FNSII-1, FNSII-2.
- O-Succinyl-L-homoserine <=> Succinate + L-Cystathionine. O-Succinyl-L-homoserine + L-Cysteine <=> L-Cystathionine + Succinate (R03260, EC 2.5.1.48). Catalysed by cystathionine gamma-synthase: CGS1 (100794584), CGS2 (548023).
- Succinate <=> Succinyl-CoA. GTP + Succinate + CoA <=> GDP + Orthophosphate + Succinyl-CoA (R00432, EC 6.2.1.4). Catalysed by succinyl-CoA synthetase alpha subunit: 100782001, 100815484; succinyl-CoA synthetase beta subunit: 100527938, 100790952.
- Succinate <=> Succinyl-CoA. ITP + Succinate + CoA <=> IDP + Orthophosphate + Succinyl-CoA (R00727, EC 6.2.1.4). Catalysed by succinyl-CoA synthetase alpha subunit: 100782001, 100815484; succinyl-CoA synthetase beta subunit: 100527938, 100790952.
- Succinate <=> Fumarate. Quinone + Succinate <=> Hydroquinone + Fumarate (R02164, EC 1.3.5.1). Catalysed by succinate dehydrogenase (ubiquinone) flavoprotein subunit: 100802169, 100803020, 100818379; succinate dehydrogenase (ubiquinone) iron-sulfur subunit: 100796630, 100815377, 102661752; succinate dehydrogenase (ubiquinone) cytochrome b560 subunit: 100499683, 100527396; succinate dehydrogenase (ubiquinone) subunit 4: 100500565, 100779728.
- O-Phospho-L-homoserine <=> L-Cystathionine. O-Phospho-L-homoserine + L-Cysteine <=> L-Cystathionine + Orthophosphate (R13363, EC 2.5.1.160). Catalysed by plant cystathionine gamma-synthase: CGS1, CGS2.
- L-Threonine <=> Glycine. L-Threonine <=> Glycine + Acetaldehyde (R00751, EC 4.1.2.48). Catalysed by threonine aldolase: 100790890, 100800811, 100806463.
- L-Threonine <=> 2-Oxobutanoate. L-Threonine <=> 2-Oxobutanoate + Ammonia (R00996, EC 4.3.1.19). Catalysed by threonine dehydratase: 100777200, 100802802.
- Daidzein <=> 2'-Hydroxydaidzein. Daidzein + [Reduced NADPH---hemoprotein reductase] + Oxygen <=> 2'-Hydroxydaidzein + [Oxidized NADPH---hemoprotein reductase] + H2O (R06606, EC 1.14.14.90). Catalysed by isoflavone/4'-methoxyisoflavone 2'-hydroxylase: 100784650, 100790507, 100797371, 100798269, CYP81E11, 100804509, 100807819, 100811727, I2'H.
- Daidzein <=> Isoformononetin. Daidzein + S-Adenosyl-L-methionine <=> Isoformononetin + S-Adenosyl-L-homocysteine (R07724, EC 2.1.1.150). Catalysed by isoflavone-7-O-methyltransferase: 100776336, 100779638, 100791825, 100800021, 100800912, 100811609, 100812688, 100813225, 100818724, 100818947, 100819257, 100819796, 100819853, 100819957.
- Formononetin <=> Calycosin. Formononetin + [Reduced NADPH---hemoprotein reductase] + Oxygen <=> Calycosin + [Oxidized NADPH---hemoprotein reductase] + H2O (R03006, EC 1.14.14.88). Catalysed by isoflavone 3'-hydroxylase: 100784120.
- Pseudobaptigenin <=> 2',7-Dihydroxy-4',5'-methylenedioxyisoflavone. Pseudobaptigenin + [Reduced NADPH---hemoprotein reductase] + Oxygen <=> 2',7-Dihydroxy-4',5'-methylenedioxyisoflavone + [Oxidized NADPH---hemoprotein reductase] + H2O (R07746, EC 1.14.14.90). Catalysed by isoflavone/4'-methoxyisoflavone 2'-hydroxylase: 100784650, 100790507, 100797371, 100798269, CYP81E11, 100804509, 100807819, 100811727, I2'H.
- 2',7-Dihydroxy-4',5'-methylenedioxyisoflavone <=> (+)-Sophorol. 2',7-Dihydroxy-4',5'-methylenedioxyisoflavone + NADPH + H+ <=> (+)-Sophorol + NADP+ (R07747, EC 1.3.1.45). Catalysed by 2'-hydroxyisoflavone reductase: 100778149, IFR, 100781863, 547659.
- Medicarpin <=> (-)-Medicocarpin. Medicarpin + UDP-glucose <=> (-)-Medicocarpin + UDP (R07740, EC 2.4.1.170). Catalysed by isoflavone 7-O-glucosyltransferase: IF7GT (100101902), UGT8 (100776806), UGT7 (100777343).
- Abscisate <=> 8'-Hydroxyabscisate. Abscisate + [Reduced NADPH---hemoprotein reductase] + Oxygen <=> 8'-Hydroxyabscisate + [Oxidized NADPH---hemoprotein reductase] + H2O (R07202, EC 1.14.14.137). Catalysed by (+)-abscisic acid 8'-hydroxylase: 100170674, 100779810, 100779978, CYP707A1A (100780737), 100782541, 100786428, 100793868, 100798525, 100806350, 100807446, 100815135.
- Abscisate <=> Abscisic acid glucose ester. Abscisate + UDP-glucose <=> Abscisic acid glucose ester + UDP (R07575, EC 2.4.1.263). Catalysed by abscisate beta-glucosyltransferase: 100778086, 100811700, 100815146.
- dTDP-L-rhamnose <=> dTDP-4-oxo-6-deoxy-D-glucose. dTDP-L-rhamnose + NADP+ <=> dTDP-4-oxo-6-deoxy-D-glucose + NADPH + H+ (R08935, EC 1.1.1.-). Catalysed by 3,5-epimerase/4-reductase: 100781643.
- (6E)-8-Hydroxygeraniol <=> (6E)-8-Oxogeranial. (6E)-8-Hydroxygeraniol + 2 NADP+ <=> (6E)-8-Oxogeranial + 2 NADPH + 2 H+ (R08499, EC 1.1.1.324). Catalysed by 8-hydroxygeraniol dehydrogenase: 100809071, 100812491, 100816901.
- Geranyl diphosphate <=> all-trans-Nonaprenyl diphosphate. Geranyl diphosphate + 7 Isopentenyl diphosphate <=> all-trans-Nonaprenyl diphosphate + 7 Diphosphate (R09250, EC 2.5.1.84). Catalysed by all-trans-nonaprenyl-diphosphate synthase: 100783538, 100805842.
- Liquiritigenin <=> 6,7,4'-Trihydroxyflavanone. Liquiritigenin + NADPH + H+ + Oxygen <=> 6,7,4'-Trihydroxyflavanone + NADP+ + H2O (R07711, EC 1.14.13.-). Catalysed by flavonoid 6-hydroxylase: F6H3 (100808331).
- 6,7,4'-Trihydroxyflavanone <=> 2,6,7,4'-Tetrahydroxyisoflavanone. 6,7,4'-Trihydroxyflavanone + Oxygen + [Reduced NADPH---hemoprotein reductase] <=> 2,6,7,4'-Tetrahydroxyisoflavanone + H2O + [Oxidized NADPH---hemoprotein reductase] (R07715, EC 1.14.14.87). Catalysed by 2-hydroxyisoflavanone synthase: IFS1, 121173309, IFS2.
- Genistein <=> Biochanin A. S-Adenosyl-L-methionine + Genistein <=> S-Adenosyl-L-homocysteine + Biochanin A (R02931, EC 2.1.1.46, 2.1.1.212). Catalysed by 2,7,4'-trihydroxyisoflavanone 4'-O-methyltransferase / isoflavone 4'-O-methyltransferase: IOMT1, IOMT2.
- delta-Carotene <=> epsilon-Carotene (R07840, EC 5.5.1.18). Catalysed by lycopene epsilon-cyclase: 100788180, 100790686.
- beta-Carotene <=> 9-cis-beta-Carotene (R10282, EC 5.2.1.14). Catalysed by beta-carotene isomerase: 100782912, 100813404, 100814646.
- 9-cis-beta-Carotene <=> 9-cis-10'-Apo-beta-carotenal. 9-cis-beta-Carotene + Oxygen <=> 9-cis-10'-Apo-beta-carotenal + beta-Ionone (R10557, EC 1.13.11.68). Catalysed by 9-cis-beta-carotene 9',10'-cleaving dioxygenase: 100795056, CCD7 (100802219).
- 9-cis-10'-Apo-beta-carotenal <=> Carlactone. 9-cis-10'-Apo-beta-carotenal + 2 Oxygen <=> Carlactone + (2E,4E,6E)-7-Hydroxy-4-methylhepta-2,4,6-trienal (R10558, EC 1.13.11.69). Catalysed by carlactone synthase / all-trans-10'-apo-beta-carotenal 13,14-cleaving dioxygenase: CCD8 (100794831), 100814148.
- Links Echinenone and 3'-Hydroxyechinenone. Echinenone + 2 Reduced ferredoxin + H+ + Oxygen <=> 3'-Hydroxyechinenone + 2 Oxidized ferredoxin + H2O (R07561, EC 1.14.15.24). Catalysed by beta-carotene 3-hydroxylase: BCH2, BCH4, BCH5, BCH3.
- Links 3'-Hydroxyechinenone and Adonixanthin. 3'-Hydroxyechinenone + 2 Reduced ferredoxin + H+ + Oxygen <=> Adonixanthin + 2 Oxidized ferredoxin + H2O (R07569, EC 1.14.15.24). Catalysed by beta-carotene 3-hydroxylase: BCH2, BCH4, BCH5, BCH3.
- Echinenone <=> 3-Hydroxyechinenone. Echinenone + 2 Reduced ferredoxin + H+ + Oxygen <=> 3-Hydroxyechinenone + 2 Oxidized ferredoxin + H2O (R07562, EC 1.14.15.24). Catalysed by beta-carotene 3-hydroxylase: BCH2, BCH4, BCH5, BCH3.
- 3-Hydroxyechinenone <=> Adonixanthin. 3-Hydroxyechinenone + 2 Reduced ferredoxin + H+ + Oxygen <=> Adonixanthin + 2 Oxidized ferredoxin + H2O (R07570, EC 1.14.15.24). Catalysed by beta-carotene 3-hydroxylase: BCH2, BCH4, BCH5, BCH3.
- Violaxanthin <=> Capsorubin (R07320, EC 5.3.99.8). Catalysed by capsanthin/capsorubin synthase: 100795360.
- Antheraxanthin <=> Capsanthin (R07321, EC 5.3.99.8). Catalysed by capsanthin/capsorubin synthase: 100795360.
- Dihydrokaempferol <=> Taxifolin. Dihydrokaempferol + [Reduced NADPH---hemoprotein reductase] + Oxygen <=> Taxifolin + [Oxidized NADPH---hemoprotein reductase] + H2O (R03124, EC 1.14.14.81, 1.14.14.82). Catalysed by flavonoid 3'-monooxygenase: 100777999, 100778531, 100779588, 100807293, SF3'H1; flavonoid 3',5'-hydroxylase: W1.
- Dihydrokaempferol <=> Kaempferol. Dihydrokaempferol + 2-Oxoglutarate + Oxygen <=> Kaempferol + Succinate + CO2 + H2O (R03126, EC 1.14.20.6). Catalysed by flavonol synthase: 100810937, 100816829, FLS1.
- Kaempferol <=> Quercetin. Kaempferol + [Reduced NADPH---hemoprotein reductase] + Oxygen <=> Quercetin + [Oxidized NADPH---hemoprotein reductase] + H2O (R06538, EC 1.14.14.81, 1.14.14.82). Catalysed by flavonoid 3'-monooxygenase: 100777999, 100778531, 100779588, 100807293, SF3'H1; flavonoid 3',5'-hydroxylase: W1.
- Kaempferol 3-O-glucoside <=> Kaempferol 3-O-beta-D-glucosyl-(1->2)-beta-D-glucoside. Kaempferol 3-O-glucoside + UDP-glucose <=> Kaempferol 3-O-beta-D-glucosyl-(1->2)-beta-D-glucoside + UDP (R06804, EC 2.4.1.239). Catalysed by flavonol-3-O-glucoside/galactoside glucosyltransferase: 100780270, FG3, 100791363, 100807403, 100807938, 100808439, 100808470, 100813643, 100820538.
- Kaempferol 3-O-glucoside <=> Kaempferol-3-O-rutinoside. Kaempferol 3-O-glucoside + UDP-L-rhamnose <=> Kaempferol-3-O-rutinoside + UDP (R12046, EC 2.4.1.159). Catalysed by flavonol-3-O-glucoside L-rhamnosyltransferase: FG1, UGT79A6.
- Kaempferol-3-O-galactoside <=> Kaempferol 3-O-beta-D-glucosylgalactoside. Kaempferol-3-O-galactoside + UDP-glucose <=> Kaempferol 3-O-beta-D-glucosylgalactoside + UDP (R08128, EC 2.4.1.-). Catalysed by flavonol-3-O-glucoside/galactoside glucosyltransferase: 100780270, FG3, 100791363, 100807403, 100807938, 100808439, 100808470, 100813643, 100820538.
- cis-3,4-Leucopelargonidin <=> Dihydrokaempferol. cis-3,4-Leucopelargonidin + 2-Oxoglutarate + Oxygen <=> Dihydrokaempferol + Succinate + CO2 + H2O (R06540, EC 1.14.20.4). Catalysed by anthocyanidin synthase: ANS3, ANS2.
- cis-3,4-Leucopelargonidin <=> Afzelechin. cis-3,4-Leucopelargonidin + NADPH + H+ <=> Afzelechin + NADP+ + H2O (R06615, EC 1.17.1.3). Catalysed by leucoanthocyanidin reductase: LAR1 (100786879), 100795100.
- Pelargonidin <=> Pelargonidin 3-O-glucoside. Pelargonidin + UDP-glucose <=> Pelargonidin 3-O-glucoside + UDP (R06534, EC 2.4.1.115). Catalysed by anthocyanidin 3-O-glucosyltransferase: 100795736.
